A KEGG organism pathway
Organism: Halorarum salinum (Prokaryotes > Archaea > Methanobacteriota > Halorarum)
Genes are placed on KEGG's reference pathway by orthology. The organism may not use every step.
Only part of this genome's gene assignments is listed here. (part 1 of 2)

[Reaction sequence 1]
1. Pyruvate <=> (S)-2-Acetolactate. (S)-2-Acetolactate + CO2 <=> 2 Pyruvate (R00226, EC 2.2.1.6). Catalysed by acetolactate synthase I/II/III large subunit: HUG12_00580, HUG12_06135, HUG12_08380, HUG12_11495, ilvB (HUG12_17920), HUG12_19850; acetolactate synthase I/III small subunit: ilvN (HUG12_17915).
2. (S)-2-Acetolactate <=> 3-Hydroxy-3-methyl-2-oxobutanoic acid (R05071, EC 1.1.1.86). Catalysed by ketol-acid reductoisomerase: ilvC (HUG12_08535), ilvC (HUG12_17910).
3. 3-Hydroxy-3-methyl-2-oxobutanoic acid <=> (R)-2,3-Dihydroxy-3-methylbutanoate. (R)-2,3-Dihydroxy-3-methylbutanoate + NADP+ <=> 3-Hydroxy-3-methyl-2-oxobutanoic acid + NADPH + H+ (R04440, EC 1.1.1.86). Catalysed by ketol-acid reductoisomerase: ilvC.
  Alternative to steps 2-3: (S)-2-Acetolactate => (R)-2,3-Dihydroxy-3-methylbutanoate. (R)-2,3-Dihydroxy-3-methylbutanoate + NADP+ <=> (S)-2-Acetolactate + NADPH + H+ (R04439, EC 1.1.1.86). Catalysed by ketol-acid reductoisomerase: ilvC.
4. (R)-2,3-Dihydroxy-3-methylbutanoate <=> 3-Methyl-2-oxobutanoic acid. (R)-2,3-Dihydroxy-3-methylbutanoate <=> 3-Methyl-2-oxobutanoic acid + H2O (R04441, EC 4.2.1.9). Catalysed by dihydroxy-acid dehydratase: ilvD (HUG12_07115).
5. 3-Methyl-2-oxobutanoic acid <=> L-Valine. L-Valine + 2-Oxoglutarate <=> 3-Methyl-2-oxobutanoic acid + L-Glutamate (R01214, EC 2.6.1.42). Catalysed by branched-chain amino acid aminotransferase: HUG12_02725, HUG12_17995.
6. New starting compound: 2-Oxobutanoate <=> (S)-2-Aceto-2-hydroxybutanoate. Pyruvate + 2-Oxobutanoate <=> (S)-2-Aceto-2-hydroxybutanoate + CO2 (R08648, EC 2.2.1.6). Catalysed by acetolactate synthase I/II/III large subunit: HUG12_00580, HUG12_06135, HUG12_08380, HUG12_11495, ilvB, HUG12_19850; acetolactate synthase I/III small subunit: ilvN.
7. (S)-2-Aceto-2-hydroxybutanoate <=> (R)-3-Hydroxy-3-methyl-2-oxopentanoate (R05069, EC 1.1.1.86). Catalysed by ketol-acid reductoisomerase: ilvC.
8. (R)-3-Hydroxy-3-methyl-2-oxopentanoate <=> (R)-2,3-Dihydroxy-3-methylpentanoate. (R)-2,3-Dihydroxy-3-methylpentanoate + NADP+ <=> (R)-3-Hydroxy-3-methyl-2-oxopentanoate + NADPH + H+ (R05068, EC 1.1.1.86). Catalysed by ketol-acid reductoisomerase: ilvC.
9. (R)-2,3-Dihydroxy-3-methylpentanoate <=> (S)-3-Methyl-2-oxopentanoic acid. (R)-2,3-Dihydroxy-3-methylpentanoate <=> (S)-3-Methyl-2-oxopentanoic acid + H2O (R05070, EC 4.2.1.9). Catalysed by dihydroxy-acid dehydratase: ilvD.
10. (S)-3-Methyl-2-oxopentanoic acid <=> L-Isoleucine. L-Isoleucine + 2-Oxoglutarate <=> (S)-3-Methyl-2-oxopentanoic acid + L-Glutamate (R02199, EC 2.6.1.42). Catalysed by branched-chain amino acid aminotransferase: HUG12_02725, HUG12_17995.

[Reaction sequence 2 (genes listed for only part of it)]
1. Acetyl-CoA <=> Acetoacetyl-CoA. 2 Acetyl-CoA <=> CoA + Acetoacetyl-CoA (R00238, EC 2.3.1.16, 2.3.1.9). Catalysed by acetyl-CoA C-acetyltransferase: HUG12_13440, HUG12_17630, HUG12_19855, HUG12_20205; acetyl-CoA acyltransferase: HUG12_05785.
2. Acetoacetyl-CoA + Acetyl-CoA <=> (S)-3-Hydroxy-3-methylglutaryl-CoA. (S)-3-Hydroxy-3-methylglutaryl-CoA + CoA <=> Acetyl-CoA + H2O + Acetoacetyl-CoA (R01978, EC 2.3.3.10). Catalysed by hydroxymethylglutaryl-CoA synthase: HUG12_15245, HUG12_20210.
3. (S)-3-Hydroxy-3-methylglutaryl-CoA <=> (R)-Mevalonate. (R)-Mevalonate + CoA + 2 NADP+ <=> (S)-3-Hydroxy-3-methylglutaryl-CoA + 2 NADPH + 2 H+ (R02082, EC 1.1.1.34). Catalysed by hydroxymethylglutaryl-CoA reductase (NADPH): hmgA (HUG12_15790).
4. (R)-Mevalonate <=> (R)-5-Phosphomevalonate. ATP + (R)-Mevalonate <=> ADP + (R)-5-Phosphomevalonate (R02245, EC 2.7.1.36). Catalysed by mevalonate kinase: mvk (HUG12_12490).
5. (R)-5-Phosphomevalonate <=> trans-Anhydromevalonate 5-phosphate. Reaction R12894.
6. trans-Anhydromevalonate 5-phosphate <=> Isopentenyl phosphate. Reaction R12895.
  Alternative to steps 5-6: (R)-5-Phosphomevalonate <=> Isopentenyl phosphate. (R)-5-Phosphomevalonate + ATP <=> Isopentenyl phosphate + ADP + Orthophosphate + CO2 (R10561, EC 4.1.1.99). Catalysed by phosphomevalonate decarboxylase: HUG12_08730.
7. From the product of step 3: (R)-Mevalonate <=> (R)-Mevalonate 3-phosphate. Reaction R10779.
8. (R)-Mevalonate 3-phosphate <=> (R)-Mevalonate 3,5-bisphosphate. Reaction R10780.
9. (R)-Mevalonate 3,5-bisphosphate <=> Isopentenyl phosphate. Reaction R10781.
10. Isopentenyl phosphate <=> Isopentenyl diphosphate. ATP + Isopentenyl phosphate <=> ADP + Isopentenyl diphosphate (R10093, EC 2.7.4.26). Catalysed by isopentenyl phosphate kinase: HUG12_12495.
11. Isopentenyl diphosphate <=> Dimethylallyl diphosphate. Reaction R01123.

[Reaction sequence 3 (genes listed for only part of it)]
1. Chorismate <=> Anthranilate. Chorismate + Ammonia <=> Anthranilate + Pyruvate + H2O (R00985, EC 4.1.3.27). Catalysed by anthranilate synthase component I: pabB (HUG12_02735), trpE (HUG12_07135); anthranilate synthase component II: HUG12_02730, HUG12_07130. Alternatively: Chorismate + L-Glutamine <=> Anthranilate + Pyruvate + L-Glutamate (R00986, EC 4.1.3.27). Catalysed by anthranilate synthase component I: pabB, trpE; anthranilate synthase component II: HUG12_02730, HUG12_07130.
2. Anthranilate <=> N-(5-Phospho-D-ribosyl)anthranilate. Reaction R01073.
3. N-(5-Phospho-D-ribosyl)anthranilate <=> 1-(2-Carboxyphenylamino)-1-deoxy-D-ribulose 5-phosphate (R03509, EC 5.3.1.24). Catalysed by phosphoribosylanthranilate isomerase: HUG12_07140.
4. 1-(2-Carboxyphenylamino)-1-deoxy-D-ribulose 5-phosphate <=> Indoleglycerol phosphate. Reaction R03508.
5. Indoleglycerol phosphate <=> L-Tryptophan. L-Serine + Indoleglycerol phosphate <=> L-Tryptophan + D-Glyceraldehyde 3-phosphate + H2O (R02722, EC 4.2.1.20). Catalysed by tryptophan synthase alpha chain: HUG12_16505; tryptophan synthase beta chain: trpB (HUG12_16510).

[Reaction sequence 4 (genes listed for only part of it)]
1. Acetyl-CoA + Oxaloacetate <=> Citrate. Citrate + CoA <=> Acetyl-CoA + H2O + Oxaloacetate (R00351, EC 2.3.3.1, 2.3.3.5). Catalysed by citrate synthase: HUG12_12855; 2-methylcitrate synthase: HUG12_00265, HUG12_19340.
2. Citrate <=> cis-Aconitate. Reaction R01325.
3. cis-Aconitate <=> Isocitrate. Reaction R01900.
4. Isocitrate <=> Glyoxylate. Isocitrate <=> Succinate + Glyoxylate (R00479, EC 4.1.3.1). Catalysed by isocitrate/methylisocitrate lyase: HUG12_18585.
5. Acetyl-CoA + Glyoxylate => (S)-Malate. L-Malyl-CoA <=> Acetyl-CoA + Glyoxylate (R00473, EC 4.1.3.24). Catalysed by bifunctional (S)-malyl-CoA lyase/thioesterase: HUG12_13540. Then: L-Malyl-CoA + H2O <=> (S)-Malate + CoA (R10612, EC 3.1.2.30). Catalysed by bifunctional (S)-malyl-CoA lyase/thioesterase: HUG12_13540.
6. (S)-Malate <=> Oxaloacetate. (S)-Malate + NAD+ <=> Oxaloacetate + NADH + H+ (R00342, EC 1.1.1.37). Catalysed by malate dehydrogenase: HUG12_03180, HUG12_08240.

[Reaction sequence 5 (genes listed for only part of it)]
1. 3-Methyl-2-oxobutanoic acid + Acetyl-CoA <=> alpha-Isopropylmalate. alpha-Isopropylmalate + CoA <=> Acetyl-CoA + 3-Methyl-2-oxobutanoic acid + H2O (R01213, EC 2.3.3.13). Catalysed by 2-isopropylmalate synthase: HUG12_17925.
2. alpha-Isopropylmalate <=> (2R,3S)-3-Isopropylmalate. alpha-Isopropylmalate <=> 2-Isopropylmaleate + H2O (R03968, EC 4.2.1.33). Catalysed by 3-isopropylmalate/(R)-2-methylmalate dehydratase large subunit: leuC (HUG12_17900); 3-isopropylmalate/(R)-2-methylmalate dehydratase small subunit: leuD (HUG12_17895). Then: (2R,3S)-3-Isopropylmalate <=> 2-Isopropylmaleate + H2O (R04001, EC 4.2.1.33). Catalysed by 3-isopropylmalate/(R)-2-methylmalate dehydratase large subunit: leuC; 3-isopropylmalate/(R)-2-methylmalate dehydratase small subunit: leuD.
3. (2R,3S)-3-Isopropylmalate => 4-Methyl-2-oxopentanoate. Reaction R04426 then R01652.

[Reaction sequence 6 (genes listed for only part of it)]
1. 5-Phospho-alpha-D-ribose 1-diphosphate <=> 1-(5-Phospho-D-ribosyl)-ATP. 1-(5-Phospho-D-ribosyl)-ATP + Diphosphate <=> ATP + 5-Phospho-alpha-D-ribose 1-diphosphate (R01071, EC 2.4.2.17). Catalysed by ATP phosphoribosyltransferase: HUG12_03270.
2. 1-(5-Phospho-D-ribosyl)-ATP <=> Phosphoribosyl-AMP. 1-(5-Phospho-D-ribosyl)-ATP + H2O <=> Phosphoribosyl-AMP + Diphosphate (R04035, EC 3.6.1.31). Catalysed by phosphoribosyl-ATP pyrophosphohydrolase: hisE (HUG12_19510).
3. Phosphoribosyl-AMP <=> 5-(5-Phospho-D-ribosylaminoformimino)-1-(5-phosphoribosyl)-imidazole-4-carboxamide. Phosphoribosyl-AMP + H2O <=> 5-(5-Phospho-D-ribosylaminoformimino)-1-(5-phosphoribosyl)-imidazole-4-carboxamide (R04037, EC 3.5.4.19). Catalysed by phosphoribosyl-AMP cyclohydrolase: hisI (HUG12_03390).
4. 5-(5-Phospho-D-ribosylaminoformimino)-1-(5-phosphoribosyl)-imidazole-4-carboxamide <=> N-(5'-Phospho-D-1'-ribulosylformimino)-5-amino-1-(5''-phospho-D-ribosyl)-4-imidazolecarboxamide (R04640, EC 5.3.1.16). Catalysed by phosphoribosylformimino-5-aminoimidazole carboxamide ribotide isomerase: HUG12_02960.
5. N-(5'-Phospho-D-1'-ribulosylformimino)-5-amino-1-(5''-phospho-D-ribosyl)-4-imidazolecarboxamide <=> D-erythro-1-(Imidazol-4-yl)glycerol 3-phosphate. N-(5'-Phospho-D-1'-ribulosylformimino)-5-amino-1-(5''-phospho-D-ribosyl)-4-imidazolecarboxamide + L-Glutamine <=> D-erythro-1-(Imidazol-4-yl)glycerol 3-phosphate + 1-(5'-Phosphoribosyl)-5-amino-4-imidazolecarboxamide + L-Glutamate (R04558, EC 4.3.2.10). Catalysed by imidazole glycerol-phosphate synthase subunit HisF: hisF (HUG12_14545); imidazole glycerol-phosphate synthase subunit HisH: hisH (HUG12_19515).
6. D-erythro-1-(Imidazol-4-yl)glycerol 3-phosphate <=> 3-(Imidazol-4-yl)-2-oxopropyl phosphate. D-erythro-1-(Imidazol-4-yl)glycerol 3-phosphate <=> 3-(Imidazol-4-yl)-2-oxopropyl phosphate + H2O (R03457, EC 4.2.1.19). Catalysed by imidazoleglycerol-phosphate dehydratase: hisB (HUG12_02970).
7. 3-(Imidazol-4-yl)-2-oxopropyl phosphate <=> L-Histidinol phosphate. L-Histidinol phosphate + 2-Oxoglutarate <=> 3-(Imidazol-4-yl)-2-oxopropyl phosphate + L-Glutamate (R03243, EC 2.6.1.9). Catalysed by histidinol-phosphate aminotransferase: HUG12_11090.
8. L-Histidinol phosphate <=> L-Histidinol. Reaction R03013.
9. L-Histidinol <=> L-Histidinal. L-Histidinol + NAD+ <=> L-Histidinal + NADH + H+ (R03012, EC 1.1.1.23). Catalysed by histidinol dehydrogenase: hisD (HUG12_13970).
10. L-Histidinal <=> L-Histidine. L-Histidinal + H2O + NAD+ <=> L-Histidine + NADH + H+ (R01163, EC 1.1.1.23). Catalysed by histidinol dehydrogenase: hisD.

[Reaction sequence 7 (genes listed for only part of it)]
1. L-Aspartate <=> 4-Phospho-L-aspartate. Reaction R00480.
2. 4-Phospho-L-aspartate <=> L-Aspartate 4-semialdehyde. L-Aspartate 4-semialdehyde + Orthophosphate + NADP+ <=> 4-Phospho-L-aspartate + NADPH + H+ (R02291, EC 1.2.1.11). Catalysed by aspartate-semialdehyde dehydrogenase: asd (HUG12_13555).
3. L-Aspartate 4-semialdehyde <=> (2S,4S)-4-Hydroxy-2,3,4,5-tetrahydrodipicolinate. Reaction R10147.
4. (2S,4S)-4-Hydroxy-2,3,4,5-tetrahydrodipicolinate <=> 2,3,4,5-Tetrahydrodipicolinate. 2,3,4,5-Tetrahydrodipicolinate + NAD+ + H2O <=> (2S,4S)-4-Hydroxy-2,3,4,5-tetrahydrodipicolinate + NADH + H+ (R04198, EC 1.17.1.8). Catalysed by 4-hydroxy-tetrahydrodipicolinate reductase: dapB (HUG12_14975). Alternatively: 2,3,4,5-Tetrahydrodipicolinate + NADP+ + H2O <=> (2S,4S)-4-Hydroxy-2,3,4,5-tetrahydrodipicolinate + NADPH + H+ (R04199, EC 1.17.1.8). Catalysed by 4-hydroxy-tetrahydrodipicolinate reductase: dapB.
5. 2,3,4,5-Tetrahydrodipicolinate <=> LL-2,6-Diaminoheptanedioate. Reaction R07613.
6. LL-2,6-Diaminoheptanedioate <=> meso-2,6-Diaminoheptanedioate (R02735, EC 5.1.1.7). Catalysed by diaminopimelate epimerase: dapF (HUG12_14960).
7. meso-2,6-Diaminoheptanedioate <=> L-Lysine. meso-2,6-Diaminoheptanedioate <=> L-Lysine + CO2 (R00451, EC 4.1.1.20). Catalysed by diaminopimelate decarboxylase: lysA (HUG12_14965).

[Reaction sequence 8 (genes listed for only part of it)]
1. L-Aspartate <=> 4-Phospho-L-aspartate. Reaction R00480.
2. 4-Phospho-L-aspartate <=> L-Aspartate 4-semialdehyde. Reaction R02291 (asd), as in step 2 of reaction sequence 7.
3. L-Aspartate 4-semialdehyde <=> L-Homoserine. L-Homoserine + NAD+ <=> L-Aspartate 4-semialdehyde + NADH + H+ (R01773, EC 1.1.1.3). Catalysed by homoserine dehydrogenase: HUG12_19170. Alternatively: L-Homoserine + NADP+ <=> L-Aspartate 4-semialdehyde + NADPH + H+ (R01775, EC 1.1.1.3). Catalysed by homoserine dehydrogenase: HUG12_19170.
4. L-Homoserine <=> O-Phospho-L-homoserine. Reaction R01771.
5. O-Phospho-L-homoserine <=> L-Threonine. O-Phospho-L-homoserine + H2O <=> L-Threonine + Orthophosphate (R01466, EC 4.2.3.1). Catalysed by threonine synthase: HUG12_02185, HUG12_18310.

[Reaction sequence 9 (genes listed for only part of it)]
1. L-Glutamyl-tRNA(Glu) <=> (S)-4-Amino-5-oxopentanoate. Reaction R04109.
2. (S)-4-Amino-5-oxopentanoate <=> 5-Aminolevulinate. 5-Aminolevulinate <=> (S)-4-Amino-5-oxopentanoate (R02272, EC 5.4.3.8). Catalysed by glutamate-1-semialdehyde 2,1-aminomutase: HUG12_02140, HUG12_04580.
3. 5-Aminolevulinate <=> Porphobilinogen. 2 5-Aminolevulinate <=> Porphobilinogen + 2 H2O (R00036, EC 4.2.1.24). Catalysed by porphobilinogen synthase: hemB (HUG12_04365).
4. Porphobilinogen <=> Hydroxymethylbilane. 4 Porphobilinogen + H2O <=> Hydroxymethylbilane + 4 Ammonia (R00084, EC 2.5.1.61). Catalysed by hydroxymethylbilane synthase: hemC (HUG12_02065).
5. Hydroxymethylbilane <=> Uroporphyrinogen III. Reaction R03165.
6. Uroporphyrinogen III <=> Precorrin 2. 2 S-Adenosyl-L-methionine + Uroporphyrinogen III <=> 2 S-Adenosyl-L-homocysteine + Precorrin 2 (R03194, EC 2.1.1.107). Catalysed by uroporphyrin-III C-methyltransferase: cobA (HUG12_02070).
7. Precorrin 2 <=> Sirohydrochlorin. Reaction R03947.
8. Sirohydrochlorin <=> Siroheme. Reaction R02864.

[Reaction sequence 10 (genes listed for only part of it)]
1. Ammonia <=> L-Glutamine. ATP + L-Glutamate + Ammonia <=> ADP + Orthophosphate + L-Glutamine (R00253, EC 6.3.1.2). Catalysed by glutamine synthetase: glnA (HUG12_02400).
2. L-Glutamine <=> Carbamoyl phosphate. 2 ATP + L-Glutamine + HCO3- + H2O <=> 2 ADP + Orthophosphate + L-Glutamate + Carbamoyl phosphate (R00575, EC 6.3.5.5). Catalysed by carbamoyl-phosphate synthase large subunit: carB (HUG12_16065); carbamoyl-phosphate synthase small subunit: carA (HUG12_06315).
3. Carbamoyl phosphate <=> L-Citrulline. Carbamoyl phosphate + L-Ornithine <=> Orthophosphate + L-Citrulline (R01398, EC 2.1.3.3). Catalysed by ornithine carbamoyltransferase: argF (HUG12_02015).
4. L-Citrulline <=> N-(L-Arginino)succinate. Reaction R01954.
5. N-(L-Arginino)succinate <=> L-Arginine. N-(L-Arginino)succinate <=> Fumarate + L-Arginine (R01086, EC 4.3.2.1). Catalysed by argininosuccinate lyase: argH (HUG12_02050).
6. L-Arginine <=> CO2 + Ammonia. Reaction R13308.

[Reaction sequence 11]
1. Dimethylallyl diphosphate + Isopentenyl diphosphate <=> Geranyl diphosphate. Dimethylallyl diphosphate + Isopentenyl diphosphate <=> Diphosphate + Geranyl diphosphate (R01658, EC 2.5.1.1). Catalysed by geranylgeranyl diphosphate synthase, type I: HUG12_13200.
2. Geranyl diphosphate + Isopentenyl diphosphate <=> trans,trans-Farnesyl diphosphate. Geranyl diphosphate + Isopentenyl diphosphate <=> Diphosphate + trans,trans-Farnesyl diphosphate (R02003, EC 2.5.1.10). Catalysed by geranylgeranyl diphosphate synthase, type I: HUG12_13200.
3. trans,trans-Farnesyl diphosphate + Isopentenyl diphosphate <=> Geranylgeranyl diphosphate. trans,trans-Farnesyl diphosphate + Isopentenyl diphosphate <=> Diphosphate + Geranylgeranyl diphosphate (R02061, EC 2.5.1.29). Catalysed by geranylgeranyl diphosphate synthase, type I: HUG12_13200.

[Further reactions]
  trans,trans-Farnesyl diphosphate <=> Presqualene diphosphate. 2 trans,trans-Farnesyl diphosphate <=> Diphosphate + Presqualene diphosphate (R00702, EC 2.5.1.21). Catalysed by farnesyl-diphosphate farnesyltransferase: HUG12_10675.
  Presqualene diphosphate <=> Squalene. Presqualene diphosphate + NADPH + H+ <=> Diphosphate + Squalene + NADP+ (R02872, EC 2.5.1.21). Catalysed by farnesyl-diphosphate farnesyltransferase: HUG12_10675.
  3-Oxo-OPC8-CoA <=> OPC6-CoA. OPC6-CoA + Acetyl-CoA <=> CoA + 3-Oxo-OPC8-CoA (R07891, EC 2.3.1.16). Catalysed by acetyl-CoA acyltransferase: HUG12_05785.
  3-Oxo-OPC6-CoA <=> OPC4-CoA. OPC4-CoA + Acetyl-CoA <=> CoA + 3-Oxo-OPC6-CoA (R07895, EC 2.3.1.16). Catalysed by acetyl-CoA acyltransferase: HUG12_05785.
  3-Oxo-OPC4-CoA <=> (+)-7-Isojasmonic acid CoA. (+)-7-Isojasmonic acid CoA + Acetyl-CoA <=> CoA + 3-Oxo-OPC4-CoA (R07899, EC 2.3.1.16). Catalysed by acetyl-CoA acyltransferase: HUG12_05785.
  Geranylgeranyl diphosphate <=> Prephytoene diphosphate. 2 Geranylgeranyl diphosphate <=> Diphosphate + Prephytoene diphosphate (R02065, EC 2.5.1.32). Catalysed by 15-cis-phytoene synthase: HUG12_16800.
  Prephytoene diphosphate <=> 15-cis-Phytoene. Prephytoene diphosphate <=> Diphosphate + 15-cis-Phytoene (R04218, EC 2.5.1.32). Catalysed by 15-cis-phytoene synthase: HUG12_16800.
  Isochorismate <=> 2-Succinyl-5-enolpyruvyl-6-hydroxy-3-cyclohexene-1-carboxylate. Isochorismate + 2-Oxoglutarate <=> 2-Succinyl-5-enolpyruvyl-6-hydroxy-3-cyclohexene-1-carboxylate + CO2 (R08165, EC 2.2.1.9). Catalysed by 2-succinyl-5-enolpyruvyl-6-hydroxy-3-cyclohexene-1-carboxylate synthase: menD (HUG12_10430).
  L-Glutamate <=> L-Glutamyl-tRNA(Glu). tRNA(Glu) + L-Glutamate + ATP <=> L-Glutamyl-tRNA(Glu) + Diphosphate + AMP (R05578, EC 6.1.1.17). Catalysed by glutamyl-tRNA synthetase: HUG12_11995.
  2-Phosphoglycolate <=> Glycolate. 2-Phosphoglycolate + H2O <=> Glycolate + Orthophosphate (R01334, EC 3.1.3.18). Catalysed by phosphoglycolate phosphatase: HUG12_06295, HUG12_13585; phosphoglycolate phosphatase: HUG12_08785.
  Glyoxylate + L-Glutamate <=> 2-Oxoglutarate + Glycine. Glycine + 2-Oxoglutarate <=> Glyoxylate + L-Glutamate (R00372, EC 2.6.1.44). Catalysed by alanine-glyoxylate transaminase / serine-glyoxylate transaminase / serine-pyruvate transaminase: HUG12_12340.
  Glycine <=> L-Serine. 5,10-Methylenetetrahydrofolate + Glycine + H2O <=> Tetrahydrofolate + L-Serine (R00945, EC 2.1.2.1). Catalysed by glycine hydroxymethyltransferase: HUG12_13355.
  L-Serine + Glyoxylate <=> Hydroxypyruvate + Glycine (R00588, EC 2.6.1.45). Catalysed by alanine-glyoxylate transaminase / serine-glyoxylate transaminase / serine-pyruvate transaminase: HUG12_12340.
  Hydroxypyruvate <=> D-Glycerate. D-Glycerate + NAD+ <=> Hydroxypyruvate + NADH + H+ (R01388, EC 1.1.1.26). Catalysed by glyoxylate reductase: HUG12_04620.
  Glycine <=> Ammonia. Glycine + Tetrahydrofolate + NAD+ <=> 5,10-Methylenetetrahydrofolate + Ammonia + CO2 + NADH + H+ (R01221, EC 1.4.1.27). Catalysed by glycine cleavage system P protein (glycine dehydrogenase) subunit 1: gcvPA (HUG12_18605); glycine cleavage system P protein (glycine dehydrogenase) subunit 2: gcvPB (HUG12_18600); dihydrolipoyl dehydrogenase: lpdA (HUG12_03415); glycine cleavage system T protein (aminomethyltransferase): gcvT (HUG12_18645), HUG12_19590; glycine cleavage system H protein: gcvH (HUG12_18635).
  D-Ribulose 5-phosphate <=> L-3,4-Dihydroxybutan-2-one 4-phosphate. D-Ribulose 5-phosphate <=> L-3,4-Dihydroxybutan-2-one 4-phosphate + Formate (R07281, EC 4.1.99.12). Catalysed by 3,4-dihydroxy 2-butanone 4-phosphate synthase: ribB (HUG12_18000).
  FMN <=> FAD. ATP + FMN <=> Diphosphate + FAD (R00161, EC 2.7.7.2). Catalysed by FAD synthetase: HUG12_13380.
  D-Mannose 6-phosphate <=> D-Mannose 1-phosphate (R01818, EC 5.4.2.8). Catalysed by phosphomannomutase / phosphoglucomutase: glmM (HUG12_03405).
  D-Mannose 1-phosphate <=> GDP-mannose. GTP + D-Mannose 1-phosphate <=> Diphosphate + GDP-mannose (R00885, EC 2.7.7.13). Catalysed by mannose-1-phosphate guanylyltransferase: HUG12_02455.
  Anthranilate <=> Anthraniloyl-CoA. ATP + Anthranilate + CoA <=> AMP + Diphosphate + Anthraniloyl-CoA (R00982, EC 6.2.1.32). Catalysed by 2-aminobenzoate-CoA ligase: HUG12_20070.
  Indoleglycerol phosphate <=> Indole. Indoleglycerol phosphate <=> Indole + D-Glyceraldehyde 3-phosphate (R02340, EC 4.2.1.20). Catalysed by tryptophan synthase alpha chain: HUG12_16505; tryptophan synthase beta chain: trpB.
  Shikimate 3-phosphate <=> 5-O-(1-Carboxyvinyl)-3-phosphoshikimate. Phosphoenolpyruvate + Shikimate 3-phosphate <=> Orthophosphate + 5-O-(1-Carboxyvinyl)-3-phosphoshikimate (R03460, EC 2.5.1.19). Catalysed by 3-phosphoshikimate 1-carboxyvinyltransferase: aroA (HUG12_11180).
  5-O-(1-Carboxyvinyl)-3-phosphoshikimate <=> Chorismate. 5-O-(1-Carboxyvinyl)-3-phosphoshikimate <=> Chorismate + Orthophosphate (R01714, EC 4.2.3.5). Catalysed by chorismate synthase: aroC (HUG12_11160).
  Dihydroisopentenyldehydrorhodopin <=> Isopentenyldehydrorhodopin. Dihydroisopentenyldehydrorhodopin + Acceptor <=> Isopentenyldehydrorhodopin + Reduced acceptor (R12708, EC 1.3.99.37). Catalysed by 1-hydroxy-2-isopentenylcarotenoid 3,4-desaturase: crtI (HUG12_16785).
  Dihydrobisanhydrobacterioruberin <=> Bisanhydrobacterioruberin. Dihydrobisanhydrobacterioruberin + Acceptor <=> Bisanhydrobacterioruberin + Reduced acceptor (R12709, EC 1.3.99.37). Catalysed by 1-hydroxy-2-isopentenylcarotenoid 3,4-desaturase: crtI.
  3-Methyl-2-oxobutanoic acid <=> 2-Dehydropantoate. 5,10-Methylenetetrahydrofolate + 3-Methyl-2-oxobutanoic acid + H2O <=> Tetrahydrofolate + 2-Dehydropantoate (R01226, EC 2.1.2.11). Catalysed by 3-methyl-2-oxobutanoate hydroxymethyltransferase: panB (HUG12_13595).
  L-Aspartate <=> beta-Alanine. L-Aspartate <=> beta-Alanine + CO2 (R00489, EC 4.1.1.11). Catalysed by tyrosine decarboxylase / aspartate 1-decarboxylase: mfnA (HUG12_15070).

Name of this pathway: Biosynthesis of secondary metabolites - Halorarum salinum
KEGG pathway halu01110
Class: Pathway map
